A KEGG organism pathway
Organism: Ralstonia syzygii subsp. celebesensis (Prokaryotes > Bacteria > Betaproteobacteria > Ralstonia)
Projected from a reference pathway through KEGG orthologs, so not all of it need apply to this organism.
Only part of this genome's gene assignments is listed here. (part 5 of 8)

Reaction sequence 74:
(1) Sulfate <=> Adenylyl sulfate. ATP + Sulfate <=> Diphosphate + Adenylyl sulfate (R00529, EC 2.7.7.4). Catalysed by sulfate adenylyltransferase subunit 1: JK151_17475; sulfate adenylyltransferase subunit 2: cysD (JK151_17480).
(2) Adenylyl sulfate <=> 3'-Phosphoadenylyl sulfate. ATP + Adenylyl sulfate <=> ADP + 3'-Phosphoadenylyl sulfate (R00509, EC 2.7.1.25). Catalysed by adenylylsulfate kinase: cysC (JK151_01425).
(3) 3'-Phosphoadenylyl sulfate <=> Sulfite. Thioredoxin + 3'-Phosphoadenylyl sulfate <=> Thioredoxin disulfide + Sulfite + Adenosine 3',5'-bisphosphate (R02021, EC 1.8.4.8). Catalysed by phosphoadenosine phosphosulfate reductase: JK151_17485.
(4) Sulfite <=> Hydrogen sulfide. Hydrogen sulfide + 3 NADP+ + 3 H2O <=> Sulfite + 3 NADPH + 3 H+ (R00858, EC 1.8.1.2). Catalysed by sulfite reductase (NADPH) hemoprotein beta-component: JK151_17495.

Reaction sequence 75 (genes listed for only part of it):
(1) Acetyl-CoA <=> Acetoacetyl-CoA. Reaction R00238 (JK151_03995, JK151_05755, JK151_06175, JK151_06200, JK151_19060, JK151_00485), as in step 28 of reaction sequence 2.
(2) Acetoacetyl-CoA + Acetyl-CoA <=> (S)-3-Hydroxy-3-methylglutaryl-CoA. Reaction R01978.
(3) (S)-3-Hydroxy-3-methylglutaryl-CoA <=> Acetoacetate + Acetyl-CoA. Reaction R01360 (JK151_04070), as in step 8 of reaction sequence 10.
(4) Acetoacetate <=> (R)-3-Hydroxybutanoate. (R)-3-Hydroxybutanoate + NAD+ <=> Acetoacetate + NADH + H+ (R01361, EC 1.1.1.30). Catalysed by 3-hydroxybutyrate dehydrogenase: JK151_07000, JK151_21930.
(5) From the product of step 3: Acetoacetate <=> Acetone. Acetoacetate <=> Acetone + CO2 (R01366, EC 4.1.1.4). Catalysed by acetoacetate decarboxylase: JK151_21925.

Reaction sequence 76:
(1) L-Ornithine <=> L-Glutamate 5-semialdehyde. L-Ornithine + 2-Oxoglutarate <=> L-Glutamate 5-semialdehyde + L-Glutamate (R00667, EC 2.6.1.13). Catalysed by ornithine--oxo-acid transaminase: rocD (JK151_04225).
(2) L-Glutamate 5-semialdehyde <=> (S)-1-Pyrroline-5-carboxylate. L-Glutamate 5-semialdehyde <=> (S)-1-Pyrroline-5-carboxylate + H2O (R03314). Non-enzymatic.
(3) (S)-1-Pyrroline-5-carboxylate <=> L-Proline. L-Proline + NAD+ <=> (S)-1-Pyrroline-5-carboxylate + NADH + H+ (R01248, EC 1.5.1.2). Catalysed by pyrroline-5-carboxylate reductase: JK151_07180. Alternatively: Reaction R01251 (JK151_07180), as in step 4 of reaction sequence 47.
(4) L-Proline <=> (S)-1-Pyrroline-5-carboxylate. Reaction R01253 (putA), as in step 1 of reaction sequence 55.

Reaction sequence 77 (genes listed for only part of it):
(1) L-Glutamate <=> 4-Aminobutanoate. Reaction R00261.
(2) 4-Aminobutanoate <=> Succinate semialdehyde. 4-Aminobutanoate + 2-Oxoglutarate <=> Succinate semialdehyde + L-Glutamate (R01648, EC 2.6.1.19). Catalysed by 4-aminobutyrate aminotransferase: gabT (JK151_02010).
(3) Succinate semialdehyde <=> Succinate. Succinate semialdehyde + NAD+ + H2O <=> Succinate + NADH + H+ (R00713, EC 1.2.1.16). Catalysed by succinate-semialdehyde dehydrogenase / glutarate-semialdehyde dehydrogenase: JK151_02005, JK151_12445, JK151_16465, JK151_22160. Alternatively: Succinate semialdehyde + NADP+ + H2O <=> Succinate + NADPH + H+ (R00714, EC 1.2.1.16, 1.2.1.79). Catalysed by succinate-semialdehyde dehydrogenase / glutarate-semialdehyde dehydrogenase: JK151_02005, JK151_12445, JK151_16465, JK151_22160.

Reaction sequence 78 (genes listed for only part of it):
(1) L-Methionine <=> S-Adenosyl-L-methionine. Orthophosphate + Diphosphate + S-Adenosyl-L-methionine <=> ATP + L-Methionine + H2O (R00177, EC 2.5.1.6). Catalysed by S-adenosylmethionine synthetase: JK151_01305.
(2) S-Adenosyl-L-methionine <=> S-Adenosyl-L-homocysteine. S-Adenosyl-L-methionine + DNA cytosine <=> S-Adenosyl-L-homocysteine + 5-Methylcytosine in DNA (R04858, EC 2.1.1.37). Catalysed by DNA (cytosine-5)-methyltransferase 1: JK151_09265.
(3) S-Adenosyl-L-homocysteine <=> L-Homocysteine. S-Adenosyl-L-homocysteine + H2O <=> Adenosine + L-Homocysteine (R00192, EC 3.13.2.1). Catalysed by adenosylhomocysteinase: JK151_02330.
(4) L-Serine + L-Homocysteine <=> L-Cystathionine. Reaction R01290.

Reaction sequence 79 (genes listed for only part of it):
(1) L-Arginine <=> Agmatine. L-Arginine <=> Agmatine + CO2 (R00566, EC 4.1.1.19). Catalysed by arginine decarboxylase: JK151_17220.
(2) Agmatine <=> Putrescine. Agmatine + H2O <=> Putrescine + Urea (R01157, EC 3.5.3.11). Catalysed by agmatinase: JK151_18620.
(3) New starting compound: S-Adenosyl-L-methionine <=> S-Adenosylmethioninamine. Reaction R00178.
(4) S-Adenosylmethioninamine + Putrescine <=> Spermidine. S-Adenosylmethioninamine + Putrescine <=> 5'-Methylthioadenosine + Spermidine (R01920, EC 2.5.1.16). Catalysed by spermidine synthase: JK151_23275.

Reaction sequence 80 (genes listed for only part of it):
(1) Tetrahydrofolate <=> 5,10-Methylenetetrahydrofolate. 5,10-Methylenetetrahydrofolate + Glycine + H2O <=> Tetrahydrofolate + L-Serine (R00945, EC 2.1.2.1). Catalysed by glycine hydroxymethyltransferase: JK151_22080.
(2) 5,10-Methylenetetrahydrofolate <=> 5,10-Methenyltetrahydrofolate. 5,10-Methylenetetrahydrofolate + NADP+ <=> 5,10-Methenyltetrahydrofolate + NADPH (R01220, EC 1.5.1.5). Catalysed by methylenetetrahydrofolate dehydrogenase (NADP+) / methenyltetrahydrofolate cyclohydrolase: folD (JK151_05965).
(3) 5,10-Methenyltetrahydrofolate <=> 10-Formyltetrahydrofolate. 5,10-Methenyltetrahydrofolate + H2O <=> 10-Formyltetrahydrofolate + H+ (R01655, EC 3.5.4.9). Catalysed by methylenetetrahydrofolate dehydrogenase (NADP+) / methenyltetrahydrofolate cyclohydrolase: folD.
(4) 10-Formyltetrahydrofolate <=> Tetrahydrofolate. Reaction R00943.

Reaction sequence 81 (genes listed for only part of it):
(1) Pyruvate <=> (R)-2-Methylmalate. Reaction R07399.
(2) (R)-2-Methylmalate <=> 2-Methylmaleate. (R)-2-Methylmalate <=> 2-Methylmaleate + H2O (R03896, EC 4.2.1.35). Catalysed by 3-isopropylmalate/(R)-2-methylmalate dehydratase large subunit: leuC; 3-isopropylmalate/(R)-2-methylmalate dehydratase small subunit: leuD.
(3) 2-Methylmaleate <=> D-erythro-3-Methylmalate. 2-Methylmaleate + H2O <=> D-erythro-3-Methylmalate (R03898, EC 4.2.1.35). Catalysed by 3-isopropylmalate/(R)-2-methylmalate dehydratase large subunit: leuC; 3-isopropylmalate/(R)-2-methylmalate dehydratase small subunit: leuD.
(4) D-erythro-3-Methylmalate <=> 2-Oxobutanoate. 2-Oxobutanoate + CO2 + NADH + H+ <=> D-erythro-3-Methylmalate + NAD+ (R00994, EC 1.1.1.85). Catalysed by 3-isopropylmalate dehydrogenase: leuB.

Reaction sequence 82 (genes listed for only part of it):
(1) D-Glucose 1-phosphate <=> UDP-glucose. Reaction R00289 (galU), as in step 3 of reaction sequence 48.
(2) UDP-glucose <=> Amylose. Reaction R00292.
(3) From the substrate of step 1: D-Glucose 1-phosphate <=> ADP-glucose. Reaction R00948.
(4) ADP-glucose <=> Amylose. ADP-glucose + Amylose <=> ADP + Amylose (R02421, EC 2.4.1.21). Catalysed by starch synthase: glgA (JK151_07935).
(5) Amylose <=> Starch (R02110, EC 2.4.1.18). Catalysed by 1,4-alpha-glucan branching enzyme: glgB (JK151_07920).

Reaction sequence 83 (genes listed for only part of it):
(1) 5-(2-Hydroxyethyl)-4-methylthiazole <=> 4-Methyl-5-(2-phosphooxyethyl)thiazole. Reaction R04448.
(2) New starting compound: 4-Amino-5-hydroxymethyl-2-methylpyrimidine <=> 4-Amino-2-methyl-5-(phosphooxymethyl)pyrimidine. ATP + 4-Amino-5-hydroxymethyl-2-methylpyrimidine <=> ADP + 4-Amino-2-methyl-5-(phosphooxymethyl)pyrimidine (R03471, EC 2.7.1.49). Catalysed by hydroxymethylpyrimidine/phosphomethylpyrimidine kinase: thiD.
(3) 4-Amino-2-methyl-5-(phosphooxymethyl)pyrimidine <=> 4-Amino-5-hydroxymethyl-2-methylpyrimidine diphosphate. Reaction R04509 (thiD), as in step 7 of reaction sequence 72.
(4) 4-Amino-5-hydroxymethyl-2-methylpyrimidine diphosphate + 4-Methyl-5-(2-phosphooxyethyl)thiazole <=> Thiamin monophosphate. 4-Amino-5-hydroxymethyl-2-methylpyrimidine diphosphate + 4-Methyl-5-(2-phosphooxyethyl)thiazole <=> Diphosphate + Thiamin monophosphate (R03223, EC 2.5.1.3). Catalysed by thiamine-phosphate pyrophosphorylase: JK151_02375.

Reaction sequence 84 (genes listed for only part of it):
(1) Dimethylallyl diphosphate + Isopentenyl diphosphate <=> Geranyl diphosphate. Dimethylallyl diphosphate + Isopentenyl diphosphate <=> Diphosphate + Geranyl diphosphate (R01658, EC 2.5.1.1). Catalysed by farnesyl diphosphate synthase: JK151_08445.
(2) Geranyl diphosphate + Isopentenyl diphosphate <=> trans,trans-Farnesyl diphosphate. Geranyl diphosphate + Isopentenyl diphosphate <=> Diphosphate + trans,trans-Farnesyl diphosphate (R02003, EC 2.5.1.10). Catalysed by farnesyl diphosphate synthase: JK151_08445.
(3) trans,trans-Farnesyl diphosphate + Isopentenyl diphosphate <=> Geranylgeranyl diphosphate. Reaction R02061.

Reaction sequence 85 (genes listed for only part of it):
(1) Pectin <=> Pectate. Pectin + n H2O <=> n Methanol + Pectate (R02362, EC 3.1.1.11). Catalysed by pectinesterase: JK151_21705.
(2) Pectate <=> Digalacturonate. Pectate + H2O <=> Digalacturonate + Pectate (R02360, EC 3.2.1.15). Catalysed by polygalacturonase: JK151_18410.
(3) Digalacturonate <=> D-Galacturonate. Reaction R07413.

Reaction sequence 86 (genes listed for only part of it):
(1) Sedoheptulose 7-phosphate <=> D-glycero-alpha-D-manno-Heptose 7-phosphate (R09769, EC 5.3.1.28). Catalysed by D-sedoheptulose 7-phosphate isomerase: JK151_00715.
(2) D-glycero-alpha-D-manno-Heptose 7-phosphate <=> D-glycero-alpha-D-manno-Heptose 1,7-bisphosphate. Reaction R09770.
(3) D-glycero-alpha-D-manno-Heptose 1,7-bisphosphate <=> D-glycero-alpha-D-manno-Heptose 1-phosphate. D-glycero-alpha-D-manno-Heptose 1,7-bisphosphate + H2O <=> D-glycero-alpha-D-manno-Heptose 1-phosphate + Orthophosphate (R09771, EC 3.1.3.83). Catalysed by D-glycero-D-manno-heptose 1,7-bisphosphate phosphatase: gmhB.
(4) D-glycero-alpha-D-manno-Heptose 1-phosphate <=> GDP-D-glycero-alpha-D-manno-heptose. Reaction R09772.

Reaction sequence 87 (genes listed for only part of it):
(1) S,S-Dimethyl-beta-propiothetin <=> 3-(Methylthio)propanoate. Reaction R10333.
(2) 3-(Methylthio)propanoate <=> 3-(Methylthio)propanoyl-CoA. ATP + 3-(Methylthio)propanoate + CoA <=> AMP + Diphosphate + 3-(Methylthio)propanoyl-CoA (R10820, EC 6.2.1.44). Catalysed by 3-(methylthio)propionyl---CoA ligase: JK151_13120.
(3) 3-(Methylthio)propanoyl-CoA <=> 3-(Methylthio)acryloyl-CoA. 3-(Methylthio)propanoyl-CoA + Acceptor <=> 3-(Methylthio)acryloyl-CoA + Reduced acceptor (R11130, EC 1.3.99.41). Catalysed by 3-(methylsulfanyl)propanoyl-CoA dehydrogenase: JK151_00495, JK151_20130.
(4) 3-(Methylthio)acryloyl-CoA <=> Methanethiol + Acetaldehyde. Reaction R10936.

Further reactions:
* (25R)-3alpha,7alpha,12alpha-Trihydroxy-5beta-cholestan-26-oyl-CoA <=> (25S)-3alpha,7alpha,12alpha-Trihydroxy-5beta-cholestan-26-oyl-CoA (R08734, EC 5.1.99.4). Catalysed by alpha-methylacyl-CoA racemase: JK151_11180.
* (25R)-3alpha,7alpha-Dihydroxy-5beta-cholestanoyl-CoA <=> (25S)-3alpha,7alpha-Dihydroxy-5beta-cholestanoyl-CoA (R08739, EC 5.1.99.4). Catalysed by alpha-methylacyl-CoA racemase: JK151_11180.
* 3-Oxopropanoate <=> 3-Hydroxypropanoate. 3-Hydroxypropanoate + NADP+ <=> 3-Oxopropanoate + NADPH + H+ (R09289, EC 1.1.1.-). Catalysed by 3-hydroxy acid dehydrogenase / malonic semialdehyde reductase: JK151_22075.
* 3-Hydroxypropionyl-CoA <=> Propenoyl-CoA. 3-Hydroxypropionyl-CoA <=> Propenoyl-CoA + H2O (R03045, EC 4.2.1.17). Catalysed by enoyl-CoA hydratase: JK151_15360.
* 2-Hydroxymuconate <=> gamma-Oxalocrotonate (R03966, EC 5.3.2.6). Catalysed by 4-oxalocrotonate tautomerase: JK151_18075, JK151_22350.
* 2-Hydroxy-5-methyl-cis,cis-muconate <=> 2-Oxo-5-methyl-cis-muconate (R05389, EC 5.3.2.6). Catalysed by 4-oxalocrotonate tautomerase: JK151_18075, JK151_22350.
* 3-Oxo-OPC8-CoA <=> OPC6-CoA. OPC6-CoA + Acetyl-CoA <=> CoA + 3-Oxo-OPC8-CoA (R07891, EC 2.3.1.16). Catalysed by acetyl-CoA acyltransferase: JK151_00485.
* 3-Oxo-OPC6-CoA <=> OPC4-CoA. OPC4-CoA + Acetyl-CoA <=> CoA + 3-Oxo-OPC6-CoA (R07895, EC 2.3.1.16). Catalysed by acetyl-CoA acyltransferase: JK151_00485.
* 3-Oxo-OPC4-CoA <=> (+)-7-Isojasmonic acid CoA. (+)-7-Isojasmonic acid CoA + Acetyl-CoA <=> CoA + 3-Oxo-OPC4-CoA (R07899, EC 2.3.1.16). Catalysed by acetyl-CoA acyltransferase: JK151_00485.
* Pyruvate <=> Phosphoenolpyruvate. ATP + Pyruvate + H2O <=> AMP + Phosphoenolpyruvate + Orthophosphate (R00199, EC 2.7.9.2). Catalysed by pyruvate, water dikinase: ppsA (JK151_11440).
* Acetoacetyl-CoA <=> (R)-3-Hydroxybutanoyl-CoA. (R)-3-Hydroxybutanoyl-CoA + NADP+ <=> Acetoacetyl-CoA + NADPH + H+ (R01977, EC 1.1.1.36). Catalysed by acetoacetyl-CoA reductase: JK151_06180, phbB (JK151_07725).
* 2-Oxoglutarate <=> L-Glutamate. L-Glutamate + NADP+ + H2O <=> 2-Oxoglutarate + Ammonia + NADPH + H+ (R00248, EC 1.4.1.13, 1.4.1.3). Catalysed by glutamate dehydrogenase (NAD(P)+): JK151_00460; glutamate synthase (NADPH) large chain: JK151_15880; glutamate synthase (NADPH) small chain: JK151_15875.
* D-Erythrose 4-phosphate + Glycerone phosphate <=> Sedoheptulose 1,7-bisphosphate. Sedoheptulose 1,7-bisphosphate <=> Glycerone phosphate + D-Erythrose 4-phosphate (R01829, EC 4.1.2.13). Catalysed by fructose-bisphosphate aldolase, class II: JK151_05550.
* 5'-Methylthioadenosine <=> 5-Methylthio-D-ribose. 5'-Methylthioadenosine + H2O <=> Adenine + 5-Methylthio-D-ribose (R01401, EC 3.2.2.9). Catalysed by adenosylhomocysteine nucleosidase: JK151_02790.
* 5'-Methylthioadenosine <=> S-Methyl-5-thio-D-ribose 1-phosphate. 5'-Methylthioadenosine + Orthophosphate <=> Adenine + S-Methyl-5-thio-D-ribose 1-phosphate (R01402, EC 2.4.2.28). Catalysed by purine-nucleoside/S-methyl-5'-thioadenosine phosphorylase / adenosine deaminase: pgeF.
* 4-Methylthio-2-oxobutanoic acid <=> L-Methionine. 4-Methylthio-2-oxobutanoic acid + L-Glutamate <=> L-Methionine + 2-Oxoglutarate (R07396, EC 2.6.1.57). Catalysed by aromatic-amino-acid transaminase: JK151_19555.
* Uroporphyrinogen III <=> Precorrin 2. 2 S-Adenosyl-L-methionine + Uroporphyrinogen III <=> 2 S-Adenosyl-L-homocysteine + Precorrin 2 (R03194, EC 2.1.1.107). Catalysed by uroporphyrin-III C-methyltransferase: cobA (JK151_17470); uroporphyrinogen III methyltransferase / synthase: hemDX.
* Sirohydrochlorin <=> Cobalt-sirohydrochlorin. Sirohydrochlorin + Cobalt ion <=> Cobalt-sirohydrochlorin + 2 H+ (R05807, EC 4.99.1.3). Catalysed by sirohydrochlorin cobaltochelatase: JK151_17460.
* Geranylgeranyl diphosphate <=> Prephytoene diphosphate. 2 Geranylgeranyl diphosphate <=> Diphosphate + Prephytoene diphosphate (R02065, EC 2.5.1.32). Catalysed by 15-cis-phytoene synthase: hpnD (JK151_06275).
* Prephytoene diphosphate <=> 15-cis-Phytoene. Prephytoene diphosphate <=> Diphosphate + 15-cis-Phytoene (R04218, EC 2.5.1.32). Catalysed by 15-cis-phytoene synthase: hpnD.
* trans-Anhydromevalonate 5-phosphate <=> Isopentenyl phosphate. trans-Anhydromevalonate 5-phosphate <=> Isopentenyl phosphate + CO2 (R12895, EC 4.1.1.126). Catalysed by flavin prenyltransferase: JK151_15535.
* Phosphoenolpyruvate <=> Pyruvate. ATP + Pyruvate <=> ADP + Phosphoenolpyruvate (R00200, EC 2.7.1.40). Catalysed by pyruvate kinase: pyk (JK151_05555).
* 5-Methylphenazine-1-carboxylate <=> Pyocyanine. 5-Methylphenazine-1-carboxylate + NADH + Oxygen <=> Pyocyanine + NAD+ + CO2 + H2O (R11346, EC 1.14.13.218). Catalysed by 5-methylphenazine-1-carboxylate 1-monooxygenase: JK151_05465.
* 5-Oxopentanoate <=> Glutarate. 5-Oxopentanoate + NAD+ + H2O <=> Glutarate + NADH + H+ (R02401, EC 1.2.1.20). Catalysed by succinate-semialdehyde dehydrogenase / glutarate-semialdehyde dehydrogenase: JK151_02005, JK151_12445, JK151_16465, JK151_22160.
* Glutaryl-CoA <=> Crotonoyl-CoA. Glutaryl-CoA + Electron-transferring flavoprotein <=> Crotonoyl-CoA + Reduced electron-transferring flavoprotein + CO2 (R02488, EC 1.3.8.6). Catalysed by glutaryl-CoA dehydrogenase: JK151_18315.
* L-2-Aminoadipate <=> 2-Oxoadipate. L-2-Aminoadipate + 2-Oxoglutarate <=> 2-Oxoadipate + L-Glutamate (R01939, EC 2.6.1.39). Catalysed by 2-aminoadipate transaminase: JK151_19675.
* Hydroxypyruvate <=> D-Glycerate. D-Glycerate + NAD+ <=> Hydroxypyruvate + NADH + H+ (R01388, EC 1.1.1.81). Catalysed by glyoxylate/hydroxypyruvate/2-ketogluconate reductase: JK151_19435; glyoxylate/hydroxypyruvate reductase: JK151_04065, JK151_12495.
* D-Glycerate <=> 2-Phospho-D-glycerate. D-Glycerate + ATP <=> 2-Phospho-D-glycerate + ADP (R08572, EC 2.7.1.165). Catalysed by glycerate 2-kinase: JK151_00430.
* 2-Phosphoglycolate <=> Glycolate. 2-Phosphoglycolate + H2O <=> Glycolate + Orthophosphate (R01334, EC 3.1.3.18). Catalysed by phosphoglycolate phosphatase: JK151_13965, JK151_15400, JK151_19395.
* Glycolate + Oxygen <=> Glyoxylate + Hydrogen peroxide (R00475, EC 1.1.3.15). Catalysed by glycolate dehydrogenase FAD-linked subunit: JK151_07280; glycolate dehydrogenase FAD-binding subunit: glcE (JK151_07275); glycolate dehydrogenase iron-sulfur subunit: glcF (JK151_07270).
* Glyoxylate + L-Glutamate <=> 2-Oxoglutarate + Glycine. Glycine + 2-Oxoglutarate <=> Glyoxylate + L-Glutamate (R00372, EC 2.6.1.-). Catalysed by 2-aminoadipate transaminase: JK151_19675.
* Glyoxylate <=> Glycine. L-Alanine + Glyoxylate <=> Pyruvate + Glycine (R00369, EC 2.6.1.-). Catalysed by 2-aminoadipate transaminase: JK151_19675.
* Hydroxypyruvate <=> D-Glycerate. D-Glycerate + NADP+ <=> Hydroxypyruvate + NADPH + H+ (R01392, EC 1.1.1.79, 1.1.1.81). Catalysed by glyoxylate/hydroxypyruvate/2-ketogluconate reductase: JK151_19435; glyoxylate/hydroxypyruvate reductase: JK151_04065, JK151_12495.
* Uridine <=> alpha-D-Ribose 1-phosphate. Uridine + Orthophosphate <=> Uracil + alpha-D-Ribose 1-phosphate (R01876, EC 2.4.2.2). Catalysed by purine/pyrimidine-nucleoside phosphorylase: JK151_07605.
* Demethylmenaquinol <=> Menaquinol. Demethylmenaquinol + S-Adenosyl-L-methionine <=> Menaquinol + S-Adenosyl-L-homocysteine (R09736, EC 2.1.1.163). Catalysed by demethylmenaquinone methyltransferase / 2-methoxy-6-polyprenyl-1,4-benzoquinol methylase: ubiE.
* UDP-glucose <=> UDP-glucuronate. UDP-glucose + H2O + 2 NAD+ <=> UDP-glucuronate + 2 NADH + 2 H+ (R00286, EC 1.1.1.22). Catalysed by UDPglucose 6-dehydrogenase: JK151_20190.
* trans-Cinnamate <=> cis-3-(3-Carboxyethenyl)-3,5-cyclohexadiene-1,2-diol. trans-Cinnamate + Oxygen + NADH + H+ <=> cis-3-(3-Carboxyethenyl)-3,5-cyclohexadiene-1,2-diol + NAD+ (R06783, EC 1.14.12.19). Catalysed by 3-phenylpropionate/trans-cinnamate dioxygenase ferredoxin reductase component: JK151_10190.
* trans-3-Hydroxycinnamate <=> trans-2,3-Dihydroxycinnamate. trans-3-Hydroxycinnamate + Oxygen + NADH + H+ <=> trans-2,3-Dihydroxycinnamate + H2O + NAD+ (R06787, EC 1.14.13.127). Catalysed by 3-(3-hydroxy-phenyl)propionate hydroxylase: JK151_04785.
* D-Mannose 6-phosphate <=> D-Mannose 1-phosphate (R01818, EC 5.4.2.8). Catalysed by phosphomannomutase / phosphoglucomutase: JK151_01210.
* Pyruvate <=> L-Alanine. L-Alanine + 2-Oxoglutarate <=> Pyruvate + L-Glutamate (R00258, EC 2.6.1.2). Catalysed by alanine-synthesizing transaminase: JK151_10945.
* N-Acetyl-L-citrulline <=> L-Citrulline. N-Acetyl-L-citrulline + H2O <=> Acetate + L-Citrulline (R09107, EC 3.5.1.16). Catalysed by acetylornithine deacetylase: argE.
* Anthraniloyl-CoA <=> 2-Methylquinolin-4-ol. Anthraniloyl-CoA + 2 Malonyl-CoA <=> 2-Methylquinolin-4-ol + 3 CO2 + 3 CoA (R12049, EC 2.3.1.-). Catalysed by acyl carrier protein: acpP (JK151_19340).
* Indoleglycerol phosphate <=> Indole. Indoleglycerol phosphate <=> Indole + D-Glyceraldehyde 3-phosphate (R02340, EC 4.2.1.20). Catalysed by tryptophan synthase beta chain: trpB.
* Acetate <=> Acetyl-CoA. ATP + Acetate + CoA <=> AMP + Diphosphate + Acetyl-CoA (R00235, EC 6.2.1.1). Catalysed by acetyl-CoA synthetase: JK151_13755, acs (JK151_21025).
* 5,10-Methylenetetrahydrofolate <=> 5-Methyltetrahydrofolate. 5-Methyltetrahydrofolate + NAD+ <=> 5,10-Methylenetetrahydrofolate + NADH + H+ (R07168, EC 1.5.1.54). Catalysed by methylenetetrahydrofolate reductase (NADH): metF (JK151_02320).
* 2-Dehydro-3-deoxy-D-gluconate <=> 2-Dehydro-3-deoxy-6-phospho-D-gluconate. ATP + 2-Dehydro-3-deoxy-D-gluconate <=> ADP + 2-Dehydro-3-deoxy-6-phospho-D-gluconate (R01541, EC 2.7.1.45). Catalysed by 2-dehydro-3-deoxygluconokinase: JK151_13500.
* Thiamin monophosphate <=> Thiamine. Thiamin monophosphate + H2O <=> Thiamine + Orthophosphate (R02135, EC 3.1.3.1, 3.1.3.100). Catalysed by alkaline phosphatase: JK151_02345, JK151_02350; ribosome biogenesis GTPase / thiamine phosphate phosphatase: rsgA (JK151_20055).
* 2-trans,6-trans-Farnesal <=> Farnesoic acid. 2-trans,6-trans-Farnesal + NAD+ + H2O <=> Farnesoic acid + NADH + H+ (R08146, EC 1.2.1.3). Catalysed by aldehyde dehydrogenase (NAD+): JK151_11600, JK151_12485, JK151_17115.
* Naphthalene <=> cis-1,2-Dihydronaphthalene-1,2-diol. Naphthalene + Oxygen + NADH + H+ <=> cis-1,2-Dihydronaphthalene-1,2-diol + NAD+ (R02968, EC 1.14.12.12). Catalysed by naphthalene 1,2-dioxygenase ferredoxin component: JK151_19145; naphthalene 1,2-dioxygenase ferredoxin reductase component: JK151_19130.
* UDP-L-Ara4FN <=> Undecaprenyl phosphate alpha-L-Ara4FN. UDP-L-Ara4FN + di-trans,poly-cis-Undecaprenyl phosphate <=> Undecaprenyl phosphate alpha-L-Ara4FN + UDP (R07661, EC 2.4.2.53). Catalysed by undecaprenyl-phosphate 4-deoxy-4-formamido-L-arabinose transferase: JK151_10920.
* L-Threonine <=> 2-Oxobutanoate. L-Threonine <=> 2-Oxobutanoate + Ammonia (R00996, EC 4.3.1.19). Catalysed by threonine dehydratase: ilvA (JK151_00610), JK151_20015; L-serine/L-threonine ammonia-lyase: JK151_22670.
* S-Adenosyl-L-homocysteine <=> S-Ribosyl-L-homocysteine. S-Adenosyl-L-homocysteine + H2O <=> S-Ribosyl-L-homocysteine + Adenine (R00194, EC 3.2.2.9). Catalysed by adenosylhomocysteine nucleosidase: JK151_02790.
* 7,8-Dihydroneopterin 3'-triphosphate <=> 6-Pyruvoyltetrahydropterin. 7,8-Dihydroneopterin 3'-triphosphate <=> 6-Pyruvoyltetrahydropterin + Triphosphate (R04286, EC 4.2.3.12). Catalysed by 6-pyruvoyltetrahydropterin/6-carboxytetrahydropterin synthase: queD.
* Ammonia <=> L-Glutamine. ATP + L-Glutamate + Ammonia <=> ADP + Orthophosphate + L-Glutamine (R00253, EC 6.3.1.2). Catalysed by glutamine synthetase: glnA (JK151_18370).
* (2R)-O-Phospho-3-sulfolactate <=> (2R)-3-Sulfolactate. (2R)-O-Phospho-3-sulfolactate + H2O <=> (2R)-3-Sulfolactate + Orthophosphate (R05789, EC 3.1.3.71). Catalysed by 2-phosphosulfolactate phosphatase: JK151_10390.
* (2R)-3-Sulfolactate <=> 3-Sulfopyruvate. (2R)-3-Sulfolactate + NAD+ <=> 3-Sulfopyruvate + NADH + H+ (R07136, EC 1.1.1.37). Catalysed by malate dehydrogenase: JK151_21250.
* L-Arginine <=> L-Ornithine + Urea. L-Arginine + H2O <=> L-Ornithine + Urea (R00551, EC 3.5.3.1). Catalysed by arginase: JK151_04220.
* 3-Oxopropanoate <=> Acetyl-CoA. 3-Oxopropanoate + CoA + NAD+ <=> Acetyl-CoA + CO2 + NADH + H+ (R00705, EC 1.2.1.18, 1.2.1.27). Catalysed by malonate-semialdehyde dehydrogenase (acetylating) / methylmalonate-semialdehyde dehydrogenase: JK151_21910.
* 3-Oxopropanoate <=> Acetyl-CoA. 3-Oxopropanoate + CoA + NADP+ <=> Acetyl-CoA + CO2 + NADPH + H+ (R00706, EC 1.2.1.18). Catalysed by malonate-semialdehyde dehydrogenase (acetylating) / methylmalonate-semialdehyde dehydrogenase: JK151_21910.
* L-Serine <=> Pyruvate. L-Serine <=> Pyruvate + Ammonia (R00220, EC 4.3.1.17, 4.3.1.19). Catalysed by threonine dehydratase: ilvA, JK151_20015; L-serine/L-threonine ammonia-lyase: JK151_22670.
* 3-Aminopropanal <=> beta-Alanine. 3-Aminopropanal + NAD+ + H2O <=> beta-Alanine + NADH + H+ (R00904, EC 1.2.1.3). Catalysed by aldehyde dehydrogenase (NAD+): JK151_11600, JK151_12485, JK151_17115.
* 8-Amino-7-(carboxyamino)nonanoate <=> Dethiobiotin. 8-Amino-7-(carboxyamino)nonanoate + ATP <=> Dethiobiotin + ADP + Orthophosphate (R12934, EC 6.3.3.3). Catalysed by dethiobiotin synthetase: bioD.
* CDP-4-dehydro-6-deoxy-D-glucose <=> CDP-4-dehydro-3,6-dideoxy-D-glucose. CDP-4-dehydro-3,6-dideoxy-D-glucose + NAD+ + H2O <=> CDP-4-dehydro-6-deoxy-D-glucose + NADH + H+ (R03391, EC 1.17.1.1). Catalysed by CDP-4-dehydro-6-deoxyglucose reductase, E3: JK151_17545.
* CDP-4-dehydro-6-deoxy-D-glucose <=> CDP-4-dehydro-3,6-dideoxy-D-glucose. CDP-4-dehydro-3,6-dideoxy-D-glucose + NADP+ + H2O <=> CDP-4-dehydro-6-deoxy-D-glucose + NADPH + H+ (R03392, EC 1.17.1.1). Catalysed by CDP-4-dehydro-6-deoxyglucose reductase, E3: JK151_17545.
* L-Histidine <=> Hercynine. L-Histidine + 3 S-Adenosyl-L-methionine + H+ <=> Hercynine + 3 S-Adenosyl-L-homocysteine (R01169, EC 2.1.1.44). Catalysed by L-histidine Nalpha-methyltransferase: egtD (JK151_20005).
* GlcNAc-pyrophosphoryldecaprenol + dTDP-L-rhamnose <=> Rhamnosyl-N-acetyl-glucosaminyl-decaprenyl diphosphate. dTDP-L-rhamnose + GlcNAc-pyrophosphoryldecaprenol <=> dTDP + Rhamnosyl-N-acetyl-glucosaminyl-decaprenyl diphosphate (R12077, EC 2.4.1.289). Catalysed by N-acetylglucosaminyl-diphospho-decaprenol L-rhamnosyltransferase: JK151_01195.
* 1D-myo-Inositol 3-phosphate <=> myo-Inositol. 1D-myo-Inositol 3-phosphate + H2O <=> myo-Inositol + Orthophosphate (R01187, EC 3.1.3.25). Catalysed by myo-inositol-1(or 4)-monophosphatase: JK151_09730.
* N4-Acetylaminobutanal <=> 4-Acetamidobutanoate. N4-Acetylaminobutanal + NAD+ + H2O <=> 4-Acetamidobutanoate + NADH + H+ (R05050, EC 1.2.1.3). Catalysed by aldehyde dehydrogenase (NAD+): JK151_11600, JK151_12485, JK151_17115.
* L-Tyrosine <=> 3,4-Dihydroxy-L-phenylalanine. L-Tyrosine + Oxygen <=> 3,4-Dihydroxy-L-phenylalanine + H2O (R00731, EC 1.14.18.1). Catalysed by tyrosinase: JK151_03685, JK151_20570.
* (S)-Malate <=> Pyruvate + CO2. (S)-Malate + NADP+ <=> Pyruvate + CO2 + NADPH + H+ (R00216, EC 1.1.1.40). Catalysed by malate dehydrogenase (oxaloacetate-decarboxylating)(NADP+): JK151_13025, JK151_13080, JK151_14815.
* D-Galactose <=> alpha-D-Galactose (R10619, EC 5.1.3.3). Catalysed by aldose 1-epimerase: JK151_14750, JK151_19170.
* 1-Acyl-sn-glycerol 3-phosphate <=> Phosphatidate. Phosphatidate + CoA <=> 1-Acyl-sn-glycerol 3-phosphate + Acyl-CoA (R02241, EC 2.3.1.51). Catalysed by 1-acyl-sn-glycerol-3-phosphate acyltransferase: JK151_01150, JK151_05835.
* 2,5-Dioxopentanoate <=> 2-Oxoglutarate. 2,5-Dioxopentanoate + NADP+ + H2O <=> 2-Oxoglutarate + NADPH + H+ (R00264, EC 1.2.1.26, 1.2.1.3). Catalysed by aldehyde dehydrogenase (NAD+): JK151_11600, JK151_12485, JK151_17115; 2,5-dioxopentanoate dehydrogenase: JK151_23285.
* Prephenate <=> 3-(4-Hydroxyphenyl)pyruvate. Prephenate + NAD+ <=> 3-(4-Hydroxyphenyl)pyruvate + CO2 + NADH + H+ (R01728, EC 1.3.1.12). Catalysed by prephenate dehydrogenase: JK151_20225.
* Prephenate <=> L-Arogenate. Oxaloacetate + L-Arogenate <=> L-Aspartate + Prephenate (R01731, EC 2.6.1.57). Catalysed by aromatic-amino-acid transaminase: JK151_19555.
* L-Arogenate <=> L-Phenylalanine. L-Arogenate <=> L-Phenylalanine + H2O + CO2 (R00691, EC 4.2.1.51, 4.2.1.91). Catalysed by cyclohexadienyl dehydratase: JK151_07800; chorismate mutase / prephenate dehydratase: pheA.
* Nitrite <=> Ammonia. Ammonia + 3 NAD+ + 2 H2O <=> Nitrite + 3 NADH + 3 H+ (R00787, EC 1.7.1.15, 1.7.1.4). Catalysed by nitrite reductase (NADH) large subunit: nirB (JK151_06690); nitrite reductase (NADH) small subunit: nirD (JK151_06685); nitrite reductase [NAD(P)H] large subunit: JK151_06680.
* Nitrite <=> Ammonia. Ammonia + 3 NADP+ + 2 H2O <=> Nitrite + 3 NADPH + 3 H+ (R00789, EC 1.7.1.4). Catalysed by nitrite reductase [NAD(P)H] large subunit: JK151_06680.
* D-Glucose 1-phosphate <=> D-Glucose 6-phosphate (R08639, EC 5.4.2.2). Catalysed by phosphomannomutase / phosphoglucomutase: JK151_01210.
* Thiosulfate <=> Tetrathionate. 2 Thiosulfate + 2 Ferricytochrome c <=> Tetrathionate + 2 Ferrocytochrome c (R00029, EC 1.8.2.2). Catalysed by thiosulfate dehydrogenase: JK151_21715.
* Hexadecanoic acid <=> Palmitoyl-CoA. ATP + Hexadecanoic acid + CoA <=> AMP + Palmitoyl-CoA + Diphosphate (R01280, EC 6.2.1.3). Catalysed by long-chain-fatty-acid---CoA ligase: JK151_02185, JK151_05760, JK151_15260.
* Ubiquinone + NADH + H+ => Ubiquinol + NAD+. Ubiquinone + NADH + H+ + 4 H+ <=> Ubiquinol + NAD+ + 4 H+ (R11945, EC 7.1.1.2). Catalysed by NADH-quinone oxidoreductase subunit B: JK151_12770; NADH-quinone oxidoreductase subunit C: JK151_12765; NADH-quinone oxidoreductase subunit D: JK151_12760; NADH-quinone oxidoreductase subunit E: nuoE (JK151_12755); NADH-quinone oxidoreductase subunit F: nuoF (JK151_12750), JK151_13050; NADH-quinone oxidoreductase subunit G: JK151_12745; NADH-quinone oxidoreductase subunit H: nuoH (JK151_12740); NADH-quinone oxidoreductase subunit I: nuoI (JK151_12735); NADH-quinone oxidoreductase subunit J: JK151_12730; NADH-quinone oxidoreductase subunit K: nuoK (JK151_12725); NADH-quinone oxidoreductase subunit L: nuoL (JK151_12720); NADH-quinone oxidoreductase subunit M: JK151_12715; NADH-quinone oxidoreductase subunit N: nuoN (JK151_12710).
* D-Ribose 5-phosphate <=> 5-Phospho-alpha-D-ribose 1-diphosphate. ATP + D-Ribose 5-phosphate <=> AMP + 5-Phospho-alpha-D-ribose 1-diphosphate (R01049, EC 2.7.6.1). Catalysed by ribose-phosphate pyrophosphokinase: JK151_03400.
* Thiosulfate <=> Sulfate. Thiosulfate + 5 H2O + 8 Ferricytochrome c <=> 2 Sulfate + 8 Ferrocytochrome c + 10 H+ (R10151). Catalysed by L-cysteine S-thiosulfotransferase: soxA (JK151_01665); L-cysteine S-thiosulfotransferase: soxX (JK151_01670); sulfur-oxidizing protein SoxY: soxY (JK151_01650); sulfur-oxidizing protein SoxZ: soxZ (JK151_01655).
* Hydrogen sulfide <=> Sulfur. Hydrogen sulfide + 2 Ferricytochrome c <=> Sulfur + 2 Ferrocytochrome c + 2 H+ (R09499, EC 1.8.2.3). Catalysed by sulfide dehydrogenase [flavocytochrome c] flavoprotein chain: JK151_01635.

Name of this pathway: Metabolic pathways - Ralstonia syzygii subsp. celebesensis
KEGG pathway rsg01100
